Peptidoglycan biosynthesis in Obesumbacterium proteus
Subsystem of KBase model GCF_001586165.1, a genome-scale metabolic model of Obesumbacterium proteus. It holds 7 reactions and 4 genes.
The model file names no subsystems; reactions are grouped by the subsystem or pathway that their identifiers have in BiGG, VMH, KEGG or MetaCyc, so a group may be only a fragment of its pathway.

1. Undecaprenyl-diphosphate phosphohydrolase (rxn03901_c0), EC 3.6.1.27
   H2O + Bactoprenyl diphosphate → Phosphate + 2 H+ + Undecaprenylphosphate  (cytosol)
   Genes: DSM2777_RS22250

2. UDPMurAc(oyl-L-Ala-D-gamma-Glu-L-Lys-D-Ala-D-Ala):undecaprenyl-phosphate phospho-N-acetylmuramoyl-pentapeptide-transferase (rxn03903_c0), EC 2.7.8.13
   Undecaprenylphosphate + UDPMurAc(oyl-L-Ala-D-gamma-Glu-L-Lys-D-Ala-D-Ala) ⇌ UMP + MurAc(oyl-L-Ala-D-gamma-Glu-L-Lys-D-Ala-D-Ala)-diphospho- undecaprenol  (cytosol)
   Genes: DSM2777_RS07205

3. UDP-N-acetylmuramoyl-L-alanyl-gamma-D-glutamyl-meso-2,6-diaminopimeloyl-D-alanyl-D-alanine:undecaprenyl-phosphate phospho-N-acetylmuramoyl-pentapeptide-transferase (rxn03904_c0), EC 2.7.8.13
   Undecaprenylphosphate + UDP-N-acetylmuramoyl-L-alanyl-D-glutamyl-6-carboxy-L-lysyl-D-alanyl- D-alanine ⇌ UMP + Undecaprenyl-diphospho-N-acetylmuramoyl-L-alanyl-D-glutamyl-meso-2-6-diaminopimeloyl-D-alanyl-D-alanine  (cytosol)
   Genes: DSM2777_RS07205

4. UDP-N-acetyl-D-glucosamine:undecaprenyl-diphospho-N-acetylmuramoyl-L-alanyl-gamma-D-glutamyl-meso-2,6-diaminopimeloyl-D-alanyl-D-alanine 4-beta-N-acetylglucosaminlytransferase (rxn03408_c0), EC 2.4.1.227
   UDP-N-acetylglucosamine + Undecaprenyl-diphospho-N-acetylmuramoyl-L-alanyl-D-glutamyl-meso-2-6-diaminopimeloyl-D-alanyl-D-alanine ⇌ UDP + Undecaprenyl-diphospho-N-acetylmuramoyl--N-acetylglucosamine-L-ala-D-glu-meso-2-6-diaminopimeloyl-D-ala-D-ala  (cytosol)
   Genes: DSM2777_RS07220

5. Undecaprenyl-diphospho-N-acetylmuramoyl-(N-acetylglucosamine)- (rxn03409_c0), EC 6.3.1.2
   ATP + NH3 + Undecaprenyl-diphospho-N-acetylmuramoyl--N-acetylglucosamine-L-ala-D-glu-meso-2-6-diaminopimeloyl-D-ala-D-ala → ADP + Phosphate + H+ + Undecaprenyl-diphospho-N-acetylmuramoyl-(N-acetylglucosamine)-L-alanyl-D-glutaminyl-meso-2,6-diaminopimeloyl-D-alanyl-D-alanine  (cytosol)
   Genes: DSM2777_RS03645

6. UDP-N-acetyl-D-glucosamine:N-acetyl-alpha-D-muramyl(oyl-L-Ala-gamma-D-Glu-L-Lys-D-Ala-D-Ala)-diphosphoundecaprenol 4-beta-N-acetylglucosaminlytransferase (rxn03933_c0), EC 2.4.1.227
   UDP-N-acetylglucosamine + MurAc(oyl-L-Ala-D-gamma-Glu-L-Lys-D-Ala-D-Ala)-diphospho- undecaprenol ⇌ UDP + Undecaprenyl-diphospho-N-acetylmuramoyl-(N-acetylglucosamine)-L-alanyl-gamma-D-glutamyl-L-lysyl-D-alanyl-D-alanine  (cytosol)
   Genes: DSM2777_RS07220

7. Undecaprenyl-diphospho-N-acetylmuramoyl-(N-acetylglucosamine)-L-alanyl-gamma-D-glutamyl-L-lysyl-D-alanyl-D-alanine:ammonia ligase (ADP-forming) (rxn03407_c0), EC 6.3.5.-
   ATP + NH3 + Undecaprenyl-diphospho-N-acetylmuramoyl-(N-acetylglucosamine)-L-alanyl-gamma-D-glutamyl-L-lysyl-D-alanyl-D-alanine → ADP + Phosphate + H+ + Undecaprenyl-diphospho-N-acetylmuramoyl-(N-acetylglucosamine)-L-alanyl-D-isoglutaminyl-L-lysyl-D-alanyl-D-alanine  (cytosol)
   Genes: DSM2777_RS03645

Genes: DSM2777_RS07220, DSM2777_RS07205, DSM2777_RS03645, DSM2777_RS22250